One subsystem of 1834196.0 (lanl/friendlyNets), a genome-scale metabolic model of Lachnoclostridium sp. YL32: 8 reactions and 22 genes.
The model file names no subsystems; reactions are grouped by the subsystem or pathway that their identifiers have in BiGG, VMH, KEGG or MetaCyc, so a group may be only a fragment of its pathway.

1. (S)-methylmalonyl-CoA carboxy-lyase (propanoyl-CoA-forming), EC 4.1.1.41, 4.1.1.94, 7.2.4.3
   H+ + D-methylmalonyl-CoA → CO2 + Propionyl-CoA  (cytosol)
   Genes: WP_002585887.1 or WP_065548615.1 or WP_022203019.1

2. propanoyl-CoA:formate C-propanoyltransferase, EC 2.3.1.-, 2.3.1.54
   CoA + 2-Oxobutyrate ⇌ Formate + Propionyl-CoA  (cytosol)
   Genes: WP_065547261.1 or WP_002566902.1 or WP_065549595.1 or WP_065549587.1

3. propanoyl-CoA:phosphate propanoyltransferase, EC 2.3.1.-, 2.3.1.222, 2.3.1.8
   Phosphate + Propionyl-CoA ⇌ Propionyl phosphate + CoA  (cytosol)
   Genes: WP_065547265.1

4. glycerone-phosphate phosphate-lyase (methylglyoxal-forming), EC 4.2.3.3
   Glycerone-phosphate → 2-Oxopropanal + Phosphate  (cytosol)
   Genes: WP_002567726.1 or WP_002586797.1

5. aldose reductase (methylglyoxal), EC 1.1.1.-
   NADPH + H+ + 2-Oxopropanal ⇌ Acetol + NADP  (cytosol)
   Genes: WP_065550127.1 or WP_065550107.1 or WP_065549203.1

6. Propane-1,2-diol:NAD+ oxidoreductase, EC 1.1.1.77
   1,2-Propanediol + NAD ⇌ NADH + H+ + L-Lactaldehyde  (cytosol)
   Genes: WP_002588386.1

7. Propane-1,3-diol:NAD+ 1-oxidoreductase, EC 1.1.1.1, 1.1.1.202
   Propanal + NADH + H+ ⇌ Optal + NAD  (cytosol)
   Genes: WP_065547255.1 or WP_065548819.1 or WP_065548364.1 or WP_065551153.1 or WP_065550175.1 or WP_065549340.1

8. Acetoacetyl-CoA:acetate CoA-transferase, EC 2.8.3.-, 2.8.3.8
   Acetate + Acetoacetyl-CoA ⇌ Acetyl-CoA + Acetoacetate  (cytosol)
   Genes: WP_065549218.1 or WP_094099363.1 or WP_094099363.1

Subsystem: Propanoate metabolism